469616.30 (emmamglass/PATHGENN): Ubiquinone and other terpenoid-quinone biosynthesis
Organism: Fusobacterium mortiferum ATCC 9817
3 reactions and 7 genes.
The model file names no subsystems; reactions are grouped by the subsystem or pathway that their identifiers have in BiGG, VMH, KEGG or MetaCyc, so a group may be only a fragment of its pathway.
Gene identifiers with a prefix, such as dat:HRM2_16600, appear to be sequence matches in KEGG and can belong to other species.

1. Nadh:Menaquinone Oxidoreductase (rxn11156_c), EC 1.6.5.2
   mql7 + NADH + H+ <-> Menaquinol + NAD  (cytosol)
   Genes: dat:HRM2_16600 or fmo:C4N19_06985 or pcm:AY601_1670

2. Tyrosine Transaminase (rxn37937_c), EC 2.6.1.1, 2.6.1.5, 2.6.1.57
   L-Tyrosine + 2-Oxoglutarate <-> p-hydroxyphenylpyruvate + L-Glutamate  (cytosol)
   Genes: fmo:C4N19_10140 or mdv:C5Q96_00430 or fmo:C4N19_08360

3. 5-Enolpyruvoyl-6-Hydroxy-2-Succinylcyclohex-3-Ene-1-Carboxylate Pyruvate-Lyase [(1R,6R)-6-Hydroxy-2-Succinylcyclohexa-2,4-Diene-1-Carboxylate-Forming] (rxn25492_c), EC 4.2.99.20
   2-Succinyl-5-enolpyruvyl-6-hydroxy-3-cyclohexene-1-carboxylate -> SHCHC + Pyruvate  (cytosol)
   Genes: spl:Spea_3972

Genes: dat:HRM2_16600, fmo:C4N19_06985, pcm:AY601_1670, fmo:C4N19_10140, mdv:C5Q96_00430, fmo:C4N19_08360, spl:Spea_3972